agita_genomic (mishakula-group/Dechloromonas_agitata_GSM): glucosinolate activation
Organism: an organism or community that the file does not name
4 reactions and 1 gene.

1. Thioglucoside glucohydrolase (rxn05945_c0), EC 3.2.1.147, 3.2.3.1
   Thiol + Sugar => H2O-c0 + Thioglucoside  (cytosol)
   Genes: NZ_KI912532_1_976559_974748

2. Thioglucoside glucohydrolase (rxn02865_c0), EC 3.2.1.147, 3.2.3.1
   H2O-c0 + Glucobrassicin => H+-c0 + D-Glucose-c0 + Sulfate-c0 + S + 3-Indoleacetonitrile-c0  (cytosol)
   Genes: NZ_KI912532_1_976559_974748

3. Thioglucoside glucohydrolase (rxn15446_c0), EC 3.2.1.147, 3.2.3.1
   H2O-c0 + Glucobrassicin => H+-c0 + Sulfate-c0 + beta-D-Glucose + S + 3-Indoleacetonitrile-c0  (cytosol)
   Genes: NZ_KI912532_1_976559_974748

4. Thioglucoside glucohydrolase (rxn15447_c0), EC 3.2.1.147, 3.2.3.1
   H2O-c0 + Glucobrassicin => H+-c0 + Sulfate-c0 + S + 3-Indoleacetonitrile-c0 + alpha-D-Glucose-c0  (cytosol)
   Genes: NZ_KI912532_1_976559_974748